AGORA2 Helicobacter pylori Hp P 25c: Cell wall biosynthesis
Organism: Helicobacter pylori Hp P 25c
35 reactions and 26 genes.
Reactions are grouped by the subsystem they have in other AGORA2 strains.

- CMP + 2 H+ + Plasmenylethanolamine ⇌ 1-Alkenyl-2-acylglycerol + CDP-ethanolamine(1-) in the cytoplasm. R07384, encoded by WP_000967151.1 or AYS75_RS02875.
- Ethanolamine → Acetaldehyde + Ammonium in the cytoplasm. Ethanolamine ammonia-lyase (EC 4.3.1.7), encoded by WP_000893832.1 or AYS75_RS05915.
- Acetyl-CoA + D-Glucosamine 1-phosphate → N-Acetyl-D-glucosamine 1-phosphate + CoA + H+ in the cytoplasm. glucosamine-1-phosphate N-acetyltransferase (EC 2.3.1.157), encoded by 992111.3.890_5_4.peg.
- ATP + Ammonium + Undecaprenyl-diphospho-N-acetylmuramoyl-(N-acetylglucosamine)-L-alanyl-D-glutamyl-L-lysyl-D-alanyl-D-alanine → ADP + H+ + phosphate + Undecaprenyl-diphospho-N-acetylmuramoyl-(N-acetylglucosamine)-L-alanyl-D-glutaminyl-L-lysyl-D-alanyl-D-alanine in the cytoplasm. glutamine synthetase (uaaAgld) (EC 6.3.1.2), encoded by AYS75_RS02960.
- Glycerol 3-phosphate + fa6coa,Iso-C16:0 CoA Isohexadecanoyl-CoA ⇌ 1-hexadecanoyl-sn-glycerol 3-phosphate + CoA in the cytoplasm. Hexadecanoyl(palmitoyl)-glycerol-3-phosphate O-acyltransferase, encoded by WP_001901724.1 or (AYS75_RS07755 and AYS75_RS01520).
- D-Glucosamine 1-phosphate ⇌ D-Glucosamine 6-phosphate in the cytoplasm. phosphoglucosamine mutase (EC 5.4.2.10), encoded by 992111.3.1418_3.peg or 992111.3.165_3.peg.
- Glycerol 3-phosphate + Stearoyl-CoA (n-C18:0CoA) → 1-octadecanoyl-sn-glycerol 3-phosphate + CoA in the cytoplasm. Stearoyl-glycerol-3-phosphate O-acyltransferase, encoded by WP_001901724.1 or (AYS75_RS07755 and AYS75_RS01520).
- Glycerol 3-phosphate + Tetradecanoyl-CoA (n-C14:0CoA) ⇌ 1-tetradecanoyl-sn-glycerol 3-phosphate + CoA in the cytoplasm. Tetradecanoyl-CoA(myristoyl)-glycerol-3-phosphate O-acyltransferase, encoded by WP_001901724.1 or (AYS75_RS07755 and AYS75_RS01520).
- dTDP-4-dehydro-6-deoxy-alpha-D-glucose(2-) → dTDP-4-dehydro-6-deoxy-L-mannose(2-) in the cytoplasm. DTDP-4-Dehydrorhamnose 3, 5-Epimerase (EC 5.1.3.13), no gene assigned.
- Myristoyllipoteichoic acid (n=24), linked, unsubstituted + 24 UDP-N-acetyl-alpha-D-glucosamine(2-) ⇌ 24 H+ + Myristoyllipoteichoic acid (n=24), linked, N-acetyl-D-glucosamine + 24 UDP in the cytoplasm. myristoyl-lipoteichoic acid synthesis (n=24), linked, N-acetylglucosamine substituted (EC 2.7.8.-), encoded by AYS75_RS00335.
- Palmitoyllipoteichoic acid (n=24), linked, unsubstituted + 24 UDP-N-acetyl-alpha-D-glucosamine(2-) ⇌ 24 H+ + Palmitoyllipoteichoic acid (n=24), linked, N-acetyl-D-glucosamine + 24 UDP in the cytoplasm. palmitoyl-lipoteichoic acid synthesis (n=24), linked, N-acetylglucosamine substituted (EC 2.7.8.-), encoded by AYS75_RS00335.
- Stearoyllipoteichoic acid (n=24), linked, unsubstituted + 24 UDP-N-acetyl-alpha-D-glucosamine(2-) ⇌ 24 H+ + Stearoyllipoteichoic acid (n=24), linked, N-acetyl-D-glucosamine + 24 UDP in the cytoplasm. stearoyl-lipoteichoic acid synthesis (n=24), linked, N-acetylglucosamine substituted (EC 2.7.8.-), encoded by AYS75_RS00335.
- Anteisopentadecanoyllipoteichoic acid (n=24), linked, unsubstituted + 24 UDP-N-acetyl-alpha-D-glucosamine(2-) ⇌ Anteisopentadecanoyllipoteichoic acid (n=24), linked, N-acetyl-D-glucosamine + 24 H+ + 24 UDP in the cytoplasm. anteisopentadecanoyl-lipoteichoic acid synthesis (n=24), linked, N-acetylglucosamine substituted (EC 2.7.8.-), encoded by AYS75_RS00335.
- Anteisoheptadecanoyllipoteichoic acid (n=24), linked, unsubstituted + 24 UDP-N-acetyl-alpha-D-glucosamine(2-) ⇌ Anteisoheptadecanoyllipoteichoic acid (n=24), linked, N-acetyl-D-glucosamine + 24 H+ + 24 UDP in the cytoplasm. anteisoheptadecanoyl-lipoteichoic acid synthesis (n=24), linked, N-acetylglucosamine substituted (EC 2.7.8.-), encoded by AYS75_RS00335.
- Isotetradecanoyllipoteichoic acid (n=24), linked, unsubstituted + 24 UDP-N-acetyl-alpha-D-glucosamine(2-) ⇌ 24 H+ + Isotetradecanoyllipoteichoic acid (n=24), linked, N-acetyl-D-glucosamine + 24 UDP in the cytoplasm. isotetradecanoyl-lipoteichoic acid synthesis (n=24), linked, N-acetylglucosamine substituted (EC 2.7.8.-), encoded by AYS75_RS00335.
- Isopentadecanoyllipoteichoic acid (n=24), linked, unsubstituted + 24 UDP-N-acetyl-alpha-D-glucosamine(2-) ⇌ 24 H+ + Isopentadecanoyllipoteichoic acid (n=24), linked, N-acetyl-D-glucosamine + 24 UDP in the cytoplasm. isopentadecanoyl-lipoteichoic acid synthesis (n=24), linked, N-acetylglucosamine substituted (EC 2.7.8.-), encoded by AYS75_RS00335.
- Isohexadecanoyllipoteichoic acid (n=24), linked, unsubstituted + 24 UDP-N-acetyl-alpha-D-glucosamine(2-) ⇌ 24 H+ + Isohexadecanoyllipoteichoic acid (n=24), linked, N-acetyl-D-glucosamine + 24 UDP in the cytoplasm. isohexadecanoyl-lipoteichoic acid synthesis (n=24), linked, N-acetylglucosamine substituted (EC 2.7.8.-), encoded by AYS75_RS00335.
- Isoheptadecanoyllipoteichoic acid (n=24), linked, unsubstituted + 24 UDP-N-acetyl-alpha-D-glucosamine(2-) ⇌ 24 H+ + Isoheptadecanoyllipoteichoic acid (n=24), linked, N-acetyl-D-glucosamine + 24 UDP in the cytoplasm. isoheptadecanoyl-lipoteichoic acid synthesis (n=24), linked, N-acetylglucosamine substituted (EC 2.7.8.-), encoded by AYS75_RS00335.
- H+ + NADPH + UDP-N-acetyl-3-O-(1-carboxyvinyl)-D-glucosamine → NADP+ + UDP-N-acetylmuramate in the cytoplasm. UDP-N-acetylenolpyruvoylglucosamine reductase (EC 1.1.1.158), encoded by AYS75_RS07285 or WP_000890997.1.
- L-alanine + ATP + UDP-N-acetylmuramate → ADP + H+ + phosphate + UDP-N-acetylmuramoyl-L-alanine in the cytoplasm. UDP-N-acetylmuramoyl-L-alanine synthetase (EC 6.3.2.8), encoded by AYS75_RS03970 or WP_000897460.1.
- ATP + D-Glutamate + UDP-N-acetylmuramoyl-L-alanine → ADP + H+ + phosphate + UDP-N-acetylmuramoyl-L-alanyl-D-glutamate in the cytoplasm. UDP-N-acetylmuramoyl-L-alanyl-D-glutamate synthetase (EC 6.3.2.9), encoded by AYS75_RS02880 or WP_000703506.1.
- ATP + L-lysine + UDP-N-acetylmuramoyl-L-alanyl-D-glutamate ⇌ ADP + H+ + phosphate + UDP-N-acetylmuramoyl-L-alanyl-alpha-D-glutamyl-L-lysine in the cytoplasm. UDP-N-acetylmuramoyl-L-alanyl-D-glutamate:L-lysine ligase, encoded by WP_000816561.1 or AYS75_RS04645.
- meso-2,6-Diaminoheptanedioate + ATP + UDP-N-acetylmuramoyl-L-alanyl-D-glutamate → ADP + H+ + phosphate + UDP-N-acetylmuramoyl-L-alanyl-D-gamma-glutamyl-meso-2,6-diaminopimelate in the cytoplasm. UDP-N-acetylmuramoyl-L-alanyl-D-glutamyl-meso-2,6-diaminopimelate synthetase (EC 6.3.2.13), encoded by AYS75_RS07675.
- D-Alanyl-D-alanine + ATP + UDP-N-acetylmuramoyl-L-alanyl-D-gamma-glutamyl-meso-2,6-diaminopimelate → ADP + H+ + phosphate + UDP-N-acetylmuramoyl-L-alanyl-D-glutamyl-meso-2,6-diaminopimeloyl-D-alanyl-D-alanine in the cytoplasm. UDP-N-acetylmuramoyl-L-alanyl-D-glutamyl-meso-2,6-diaminopimeloyl-D-alanyl-D-alanine synthetase (EC 6.3.2.15), no gene assigned.
- Undecaprenyl phosphate + UDP-N-acetylmuramoyl-L-alanyl-D-glutamyl-meso-2,6-diaminopimeloyl-D-alanyl-D-alanine → Undecaprenyl-diphospho-N-acetylmuramoyl-L-alanyl-D-glutamyl-meso-2,6-diaminopimeloyl-D-alanyl-D-alanine + UMP in the cytoplasm. phospho-N-acetylmuramoyl-pentapeptide-transferase (meso-2,6-diaminopimelate) (EC 2.7.8.13), encoded by AYS75_RS02875 or WP_000967151.1.
- UDP-N-acetyl-alpha-D-glucosamine(2-) + Undecaprenyl-diphospho-N-acetylmuramoyl-L-alanyl-D-glutamyl-meso-2,6-diaminopimeloyl-D-alanyl-D-alanine → H+ + Undecaprenyl-diphospho-N-acetylmuramoyl-(N-acetylglucosamine)-L-ala-D-glu-meso-2,6-diaminopimeloyl-D-ala-D-ala + UDP in the cytoplasm. UDP-N-acetylglucosamine-N-acetylmuramyl-(pentapeptide)pyrophosphoryl-undecaprenol N-acetylglucosamine transferase (EC 2.4.1.227), encoded by AYS75_RS06140 or WP_000666629.1.
- ATP + Ammonium + Undecaprenyl-diphospho-N-acetylmuramoyl-(N-acetylglucosamine)-L-ala-D-glu-meso-2,6-diaminopimeloyl-D-ala-D-ala → ADP + H+ + phosphate + Undecaprenyl-diphospho-N-acetylmuramoyl-(N-acetylglucosamine)-L-alanyl-D-glutaminyl-meso-2,6-diaminopimeloyl-D-alanyl-D-alanine in the cytoplasm. glutamine synthetase (uaagmda) (EC 6.3.1.2), encoded by AYS75_RS02960.
- Peptidoglycan polymer (n-1 subunits) + H+ + Undecaprenyl-diphospho-N-acetylmuramoyl-(N-acetylglucosamine)-L-ala-D-glu-meso-2,6-diaminopimeloyl-D-ala-D-ala → Peptidoglycan polymer (n subunits) + CO2 + Undecaprenyl diphosphate in the cytoplasm. Peptidoglycan subunit synthesis, encoded by AYS75_RS03835.
- H2O + Undecaprenyl diphosphate → H+ + phosphate + Undecaprenyl phosphate in the cytoplasm. undecaprenyl-diphosphatase (EC 3.6.1.27), no gene assigned.
- UDP-N-acetyl-alpha-D-glucosamine(2-) + Undecaprenyl phosphate → UMP + Undecaprenyl diphospho N-acetyl-glucosamine in the cytoplasm. UDP-N-acetylglucosamine:undecaprenylphosphate N-acetylglucosamine -1-phosphate transferase (EC 2.7.8.33), encoded by AYS75_RS00335.
- UDP-N-acetylmuramoyl-L-alanyl-gamma-D-glutamyl-L-lysyl-D-alanyl-D-alanine + Undecaprenyl phosphate → Undecaprenyl-diphospho-N-acetylmuramoyl-L-alanyl-gamma-D-glutamyl-L-lysyl-D-alanyl-D-alanine + UMP in the cytoplasm. phospho-N-acetylmuramoyl-pentapeptide-transferase (gamma-glutamate) (EC 2.7.8.13), encoded by WP_000967151.1 or AYS75_RS02875.
- Undecaprenyl-diphospho-N-acetylmuramoyl-L-alanyl-gamma-D-glutamyl-L-lysyl-D-alanyl-D-alanine + UDP-N-acetyl-alpha-D-glucosamine(2-) → H+ + Undecaprenyl-diphospho-N-acetylmuramoyl-(N-acetylglucosamine)-L-alanyl-gamma-D-glutamyl-L-lysyl-D-alanyl-D-alanine + UDP in the cytoplasm. UDP-N-acetylglucosamine-N-acetylmuramyl-(pentapeptide)pyrophosphoryl-undecaprenol N-acetylglucosamine transferase (EC 2.4.1.227), encoded by WP_000666629.1 or AYS75_RS06140.
- ATP + Ammonium + Undecaprenyl-diphospho-N-acetylmuramoyl-(N-acetylglucosamine)-L-alanyl-gamma-D-glutamyl-L-lysyl-D-alanyl-D-alanine → ADP + H+ + phosphate + Undecaprenyl-diphospho-N-acetylmuramoyl-(N-acetylglucosamine)-L-alanyl-D-isoglutaminyl-L-lysyl-D-alanyl-D-alanine in the cytoplasm. glutamine synthetase (uaaGgla) (EC 6.3.1.2), encoded by AYS75_RS02960.
- Farnesyl diphosphate + 8 Isopentenyl diphosphate → 8 Diphosphate + Undecaprenyl diphosphate in the cytoplasm. Undecaprenyl diphosphate synthase (EC 2.5.1.31), encoded by AYS75_RS06480.
- 2-Octaprenyl-6-methoxy-1,4-benzoquinone + S-Adenosyl-L-methionine → 2-Octaprenyl-3-methyl-6-methoxy-1,4-benzoquinone + S-Adenosyl-L-homocysteine + H+ in the cytoplasm. URFGTT (EC 2.1.1.-), encoded by 992111.3.1598_13.peg.

Genes: AYS75_RS00335, WP_000816561.1, AYS75_RS04645, WP_000967151.1, AYS75_RS02875, WP_000893832.1, AYS75_RS05915, 992111.3.890_5_4.peg, AYS75_RS02960, WP_001901724.1, AYS75_RS07755, AYS75_RS01520, AYS75_RS03835, 992111.3.1418_3.peg, 992111.3.165_3.peg, AYS75_RS07675, WP_000666629.1, AYS75_RS06140, AYS75_RS02880, WP_000703506.1, AYS75_RS03970, WP_000897460.1, AYS75_RS07285, WP_000890997.1, AYS75_RS06480, 992111.3.1598_13.peg